Biosynthesis of ansamycins in Pelagibacterium halotolerans (strain JCM 15775 / CGMCC 1.7692 / B2)
Subsystem of Path2Models BMID000000141594, a genome-scale metabolic model of Pelagibacterium halotolerans (strain JCM 15775 / CGMCC 1.7692 / B2). It holds 1 reaction and 1 gene.
The model assigns no subsystems; reactions are grouped by the KEGG pathway of their KEGG reaction, so a group may be only a fragment of its pathway. Arrows are two-way because the pipeline did not curate directions.

reaction | equation | compartment | EC | gene rule | PMID
MNXR60191_i: sedoheptulose-7-phosphate:D-glyceraldehyde-3-phosphate glycolaldehydetransferase | sedoheptulose 7-phosphate(2-) + 1-deoxy-1-imino-D-erythrose 4-phosphate ⇌ 3-amino-3-deoxy-D-fructose 6-phosphate + D-ribose 5-phosphate | intracellular | 2.2.1.-, 2.2.1.1 | KKY_2469 | -